Path2Models BMID000000140355: Xylene degradation
Organism: Escherichia coli (strain SMS-3-5 / SECEC)
7 reactions and 12 genes.
The model assigns no subsystems; reactions are grouped by the KEGG pathway of their KEGG reaction, so a group may be only a fragment of its pathway. Arrows are two-way because the pipeline did not curate directions.

reaction | equation | compartment | EC | gene rule | PMID
R02601 | H2O + 2-Hydroxy-2,4-pentadienoate <-> 4-hydroxy-2-oxopentanoate | intracellular | 4.2.1.-, 4.2.1.80 | EcSMS35_0381 or MetaCyc_GHHB_379_MONOMER | -
4-hydroxy-2-oxopentanoate pyruvate-lyase (acetaldehyde-forming) | pyruvate + acetaldehyde <-> 4-hydroxy-2-oxopentanoate | intracellular | 4.1.3.39 | EcSMS35_0383 or MetaCyc_GHHB_381_MONOMER | -
acetaldehyde:NAD+ oxidoreductase (CoA-acetylating) | H(+) + NADH(2-) + acetyl-CoA(4-) <-> CoA + acetaldehyde + NAD(+) | intracellular | 1.2.1.10 | EcSMS35_0382 or EcSMS35_1901 or EcSMS35_2601 or MetaCyc_GHHB_3911_MONOMER or MetaCyc_GHHB_380_MONOMER | -
R05247 | H(+) + NADH(2-) + dioxygen + p-cumate <-> cis-5,6-dihydroxy-4-isopropylcyclohexa-1,3-dienecarboxylate + NAD(+) | intracellular | 1.13.11.-, 1.14.12.- | EcSMS35_2693 or EcSMS35_2695 | -
R05297 | 2-Hydroxy-cis-hex-2,4-dienoate + H2O <-> 4-hydroxy-2-oxohexanoate | intracellular | 4.2.1.132, 4.2.1.80 | EcSMS35_0381 | -
R05298 | pyruvate + propanal <-> 4-hydroxy-2-oxohexanoate | intracellular | 4.1.3.-, 4.1.3.39 | EcSMS35_0383 or MetaCyc_GHHB_381_MONOMER | -
2-Hydroxy-5-methyl-cis,cis-muconate 2-Oxo-5-methyl-cis-muconate isomerase | 2-Hydroxy-5-methyl-cis,cis-muconate <-> 5-methyl-2-oxo-3-hexene-1,6-dioate | intracellular | 5.3.2.- | EcSMS35_1713 | -